EMBL GEMs Oceanobacillus massiliensis str N diop Ndiop: Lysine metabolism
Organism: Oceanobacillus massiliensis str N diop Ndiop
6 reactions and 4 genes.
The model file names no subsystems; reactions are grouped by the subsystem or pathway that their identifiers have in BiGG, VMH, KEGG or MetaCyc, so a group may be only a fragment of its pathway.

reaction | equation | compartment | EC | gene rule | PMID
Lysine oxygenase | L-Lysine + O2 -> CO2 + H+ + H2O + 5-Aminopentanamide | cytosol | 1.13.12.2 | - | -
APENTAMAH | H2O + 5-Aminopentanamide -> 5-Aminopentanoate + Ammonia | cytosol | 3.5.1.30 | WP_010648083.1 | -
5-aminopentanoate:2-oxoglutarate aminotransferase | 2-Oxoglutarate + 5-Aminopentanoate <-> L-Glutamate + 5-Oxopentanoate | cytosol | 2.6.1.48 | WP_010651402.1 | -
Glutarate-semialdehyde:NAD+ oxidoreductase | H2O + NAD+ + 5-Oxopentanoate -> 2 H+ + NADH + Glutarate | cytosol | 1.2.1.20 | WP_010651246.1 or WP_010651786.1 | -
Glutaryl-CoA synthetase | ATP + CoA + Glutarate -> ADP + Phosphate + Glutaryl-CoA | cytosol | 6.2.1.6 | - | -
Glutaryl-CoA dehydrogenase (citosol) | FAD + H+ + Glutaryl-CoA -> Crotonoyl-CoA + CO2 + FADH2 | cytosol | 1.3.99.7 | - | -